Pyrimidine metabolism in Mediterranea massiliensis (metagenomic species pangenome msp_0211)
Subsystem of Gut microbiome atlas model msp_0211, a genome-scale metabolic model of Mediterranea massiliensis (metagenomic species pangenome msp_0211). It holds 53 reactions.
The model file names no subsystems; reactions are grouped by the subsystem or pathway that their identifiers have in BiGG, VMH, KEGG or MetaCyc, so a group may be only a fragment of its pathway.

- ATP + 2'-Deoxy-5-hydroxymethylcytidine-5'-diphosphate <=> ADP + 2'-Deoxy-5-hydroxymethylcytidine-5'-triphosphate in the cytosol. rxn00107 (EC 2.7.4.6), no gene assigned.
- ATP + UDP <=> ADP + UTP in the cytosol. ATP:nucleoside-diphosphate phosphatransferase (EC 2.7.4.6), no gene assigned.
- UTP + Cytidine => UDP + CMP in the cytosol. UTP:cytidine 5'-phosphotransferase (EC 2.7.1.48), no gene assigned.
- ATP + NH3 + UTP <=> ADP + Phosphate + CTP + 2 H+ in the cytosol. UTP:ammonia ligase(ADP-forming) (EC 6.3.4.2), no gene assigned.
- H2O + CTP => PPi + CMP in the cytosol. CTP pyrophosphohydrolase (EC 3.6.1.8), no gene assigned.
- ATP + CDP <=> ADP + CTP in the cytosol. ATP:nucleoside-diphosphate phosphatransferase (EC 2.7.4.6), no gene assigned.
- H2O + ATP + L-Glutamine + UTP => ADP + Phosphate + L-Glutamate + CTP + 2 H+ in the cytosol. UTP:ammonia ligase(ADP-forming) (EC 6.3.4.2), no gene assigned.
- H2O + UTP => PPi + UMP in the cytosol. Uridine triphosphate pyrophosphohydrolase (EC 3.6.1.8, 3.6.1.19), no gene assigned.
- ATP + UMP <=> ADP + UDP in the cytosol. ATP:nucleoside-phosphate phosphotransferase (EC 2.7.4.4, 2.7.4.14, 2.7.4.22, 2.7.4.-), no gene assigned.
- H2O + UMP => Phosphate + H+ + Uridine in the cytosol. Uridine 5'-monophosphate phosphohydrolase (EC 3.1.3.5, 3.1.3.5), no gene assigned.
- ATP + Uridine => ADP + UMP in the cytosol. ATP:uridine 5'-phosphotransferase (EC 2.7.1.48), no gene assigned.
- H+ + Orotidylic acid <=> CO2 + UMP in the cytosol. Orotidine-5'-phosphate carboxy-lyase (EC 4.1.1.23), no gene assigned.
- UTP + Uridine => UDP + UMP in the cytosol. UTP:uridine 5'-phosphotransferase (EC 2.7.1.48), no gene assigned.
- GTP + Uridine => GDP + UMP in the cytosol. GTP:uridine 5'-phosphotransferase (EC 2.7.1.48), no gene assigned.
- ITP + Uridine => IDP + UMP in the cytosol. ITP:uridine 5'-phosphotransferase (EC 2.7.1.48), no gene assigned.
- Phosphate + H+ + Uridine <=> Uracil + Ribose 1-phosphate in the cytosol. Uridine:orthophosphate ribosyltransferase (EC 2.4.2.2, 2.4.2.3), no gene assigned.
- Uracil + PRPP => PPi + UMP in the cytosol. UMP:pyrophosphate phosphoribosyltransferase (EC 2.4.2.9), no gene assigned.
- Phosphate + H+ + Deoxyuridine <=> Uracil + deoxyribose-1-phosphate in the cytosol. deoxyuridine:orthophosphate 2-deoxy-D-ribosyltransferase (EC 2.4.2.1, 2.4.2.4, 2.4.2.23, 2.4.2.2), no gene assigned.
- dGTP + Uridine => UMP + dGDP in the cytosol. dGTP:uridine 5'-phosphotransferase (EC 2.7.1.48), no gene assigned.
- Uridine + dUTP => UMP + dUDP in the cytosol. dUTP:uridine 5'-phosphotransferase (EC 2.7.1.48), no gene assigned.
- ATP + dUMP <=> ADP + dUDP in the cytosol. ATP:dTMP phosphotransferase (EC 2.7.4.4, 2.7.4.9), no gene assigned.
- ATP + dUDP <=> ADP + dUTP in the cytosol. ATP:nucleoside-diphosphate phosphatransferase (EC 2.7.4.6), no gene assigned.
- H2O + dUTP => PPi + dUMP in the cytosol. dUTP nucleotidohydrolase (EC 3.6.1.19, 3.6.1.23), no gene assigned.
- H2O + dUMP => Phosphate + H+ + Deoxyuridine in the cytosol. 5'-nucleotidase (dUMP) (EC 3.1.3.5, 3.1.3.5), no gene assigned.
- ATP + Deoxyuridine => ADP + dUMP in the cytosol. ATP:deoxyuridine 5'-phosphotransferase (EC 2.7.1.21), no gene assigned.
- dUTP + Cytidine => CMP + dUDP in the cytosol. dUTP:cytidine 5'-phosphotransferase (EC 2.7.1.48), no gene assigned.
- UTP + trdrd => H2O + dUTP + trdox in the cytosol. Ribonucleotide reductase: UTP (EC 1.17.4.2), no gene assigned.
- H2O + UDP-glucose => Glucose-1-phosphate + UMP in the cytosol. UDPglucose pyrophosphohydrolase (EC 3.6.1.8, 3.6.1.9, 3.6.1.45), no gene assigned.
- H2O + CMP <=> ribose-5-phosphate + Cytosine in the cytosol. Cytidine-5'-monophosphate phosphoribo(deoxyribo)hydrolase (EC 3.2.2.10), no gene assigned.
- H2O + Cytidine <=> D-Ribose + Cytosine in the cytosol. Cytidine ribohydrolase (EC 3.2.2.8), no gene assigned.
- H2O + CMP => Phosphate + H+ + Cytidine in the cytosol. Cytidine-5'-monophosphate phosphohydrolase (EC 3.1.3.5, 3.1.3.5), no gene assigned.
- ATP + Cytidine => ADP + CMP in the cytosol. ATP:cytidine 5'-phosphotransferase (EC 2.7.1.48), no gene assigned.
- GTP + Cytidine => GDP + CMP in the cytosol. GTP:cytidine 5'-phosphotransferase (EC 2.7.1.48), no gene assigned.
- ITP + Cytidine => CMP + IDP in the cytosol. ITP:cytidine 5'-phosphotransferase (EC 2.7.1.48), no gene assigned.
- H2O + H+ + Cytidine => NH3 + Uridine in the cytosol. Cytidine aminohydrolase (EC 3.5.4.5), no gene assigned.
- dGTP + Cytidine => CMP + dGDP in the cytosol. dGTP:cytidine 5'-phosphotransferase (EC 2.7.1.48), no gene assigned.
- ATP + CMP <=> ADP + CDP in the cytosol. ATP:CMP phosphotransferase (EC 2.7.4.14), no gene assigned.
- H2O + 2 ATP + L-Glutamine + H2CO3 => 2 ADP + Phosphate + L-Glutamate + H+ + Carbamoylphosphate in the cytosol. Carbon-dioxide:L-glutamine amido-ligase (ADP-forming, (EC 6.3.5.5), no gene assigned.
- L-Aspartate + Carbamoylphosphate => Phosphate + 2 H+ + N-Carbamoyl-L-aspartate in the cytosol. Carbamoyl-phosphate:L-aspartate carbamoyltransferase (EC 2.1.3.2), no gene assigned.
- H2O + S-Dihydroorotate <=> H+ + N-Carbamoyl-L-aspartate in the cytosol. (S)-Dihydroorotate amidohydrolase (EC 3.5.2.3), no gene assigned.
- H2O + 2 H+ + 3-Ureidopropanoate => CO2 + NH3 + beta-Alanine in the cytosol. N-Carbamoyl-beta-alanine amidohydrolase (EC 3.5.1.6), no gene assigned.
- ATP + dTMP <=> ADP + dTDP in the cytosol. ATP:dTMP phosphotransferase (EC 2.7.4.12, 2.7.4.9), no gene assigned.
- H2O + H+ + Deoxycytidine => NH3 + Deoxyuridine in the cytosol. Deoxycytidine aminohydrolase (EC 3.5.4.14, 3.5.4.5), no gene assigned.
- H2O + 2',3'-Cyclic UMP => 3'-UMP in the cytosol. 2',3'-Cyclic UMP 3'-nucleotidohydrolase (EC 3.1.4.16), no gene assigned.
- H2O + 3'-UMP => Phosphate + H+ + Uridine in the cytosol. Uridine 3'-monophosphate phosphohydrolase (EC 3.1.3.6), no gene assigned.
- H2O + 2',3'-Cyclic CMP => 3'-CMP in the cytosol. 2',3'-Cyclic CMP 3'-nucleotidohydrolase (EC 3.1.4.16), no gene assigned.
- H2O + 3'-CMP => Phosphate + H+ + Cytidine in the cytosol. Cytidine 3'-phosphate phosphohydrolase (EC 3.1.3.6), no gene assigned.
- H2O + 2 H+ + 3-Ureidoisobutyrate => CO2 + NH3 + 3-Aminoisobutanoate in the cytosol. 3-Ureidoisobutyrate amidohydrolase (EC 3.5.1.6), no gene assigned.
- NADP + trdrd => NADPH + H+ + trdox in the cytosol. TRDR (EC 1.6.4.5, 1.8.1.9), no gene assigned.
- UDP + trdrd => H2O + dUDP + trdox in the cytosol. 2'-Deoxyuridine 5'-diphosphate:oxidized-thioredoxin (EC 1.17.4.1), no gene assigned.
- O2 + S-Dihydroorotate => H2O2 + Orotate in the cytosol. (S)-Dihydroorotate:oxygen oxidoreductase (EC 1.3.3.1, 1.3.99.11), no gene assigned.
- NADH + H+ + Orotate => NAD + S-Dihydroorotate in the cytosol. (S)-Dihydroorotate:(acceptor) oxidoreductase (EC 1.3.1.14, 1.3.99.11, 1.3.3.2), no gene assigned.
- PRPP + Orotate => PPi + Orotidylic acid in the cytosol. Orotidine-5'-phosphate:pyrophosphate phosphoribosyltransferase (EC 2.4.2.10), no gene assigned.